One subsystem of EMBL GEMs unicellular cyanobacterium SU3, a genome-scale metabolic model of unicellular cyanobacterium SU3: 5 reactions and 9 genes.
The model file names no subsystems; reactions are grouped by the subsystem or pathway that their identifiers have in BiGG, VMH, KEGG or MetaCyc, so a group may be only a fragment of its pathway.

1. Glycolate oxidase, EC 1.1.3.15
   Glycolate + O2 → Glyoxylate + Hydrogen peroxide  (cytosol)
   Genes: WP_087593215.1 or (WP_087589419.1 and WP_087591688.1 and WP_087591689.1) or (WP_087591004.1 and WP_087591688.1 and WP_087591689.1)

2. Glyoxylate oxidase
   Glyoxylate + H2O + NAD+ → 2 H+ + NADH + Oxalate  (cytosol)
   Genes: WP_087590749.1

3. Glyoxylate dehydrogenase, EC 1.2.3.5
   Glyoxylate + H2O + O2 → H+ + Hydrogen peroxide + Oxalate  (cytosol)
   Genes: WP_087591923.1

4. Serine-glyoxilate aminotransferase, EC 2.6.1.45
   Glyoxylate + L-Serine ⇌ Glycine + Hydroxypyruvate  (cytosol)
   Genes: WP_087591963.1

5. Glycine oxidase, EC 1.4.3.19, 1.4.3.3
   Glycine + H2O + O2 → Glyoxylate + Hydrogen peroxide + Ammonium  (cytosol)
   Genes: WP_087592316.1

Genes: WP_087590749.1, WP_087591923.1, WP_087593215.1, WP_087589419.1, WP_087591688.1, WP_087591689.1, WP_087591004.1, WP_087592316.1, WP_087591963.1

Subsystem: Glyoxylate and dicarboxylate metabolism